ABC transporters - Melissococcus plutonius DAT561
KEGG pathway mpx02010
Organism: Melissococcus plutonius DAT561 (Prokaryotes > Bacteria > Bacilli > Melissococcus)
Genes are placed on KEGG's reference pathway by orthology. The organism may not use every step.
Class: Environmental Information Processing > Membrane transport

[Interactions and regulation (reference wiring, genes placed by orthology)]
  Orthophosphate is linked to the complex of MPD5_1016 [pstB]/MPD5_1017 [pstB] + MPD5_1019 [pstC] (relation type not given).
  L-Glutamine is linked to the complex of MPD5_1258 [glnQ] + MPD5_1257 [glnH] (relation type not given).
  Orthophosphoric monoester is linked to the complex of MPD5_0379 [phnC] + MPD5_0380 [phnE]/MPD5_0381 [phnE] + MPD5_0378 [phnD] (relation type not given).
  Teichoic acid is linked to the complex of MPD5_1127 [tagH] + MPD5_1128 [tagG] (relation type not given).
  Spermidine/Putrescine is linked to the complex of MPD5_0455 [potA] + MPD5_0456 [potB] + MPD5_0457 [potC] + MPD5_0458 [potD] (relation type not given).
  Bacitracin is linked to MPD5_1299 [bceA] (relation type not given).
  L-Arginine/L-Lysine/L-Histidine is linked to MPD5_1242 [artR] (relation type not given).
  Maltose/Maltodextrin is linked to MPD5_1213 [msmX] (relation type not given).
  Betaine/Choline/L-Proline is linked to the complex of MPD5_0460 [proV] + MPD5_0459 [proW] (relation type not given).
  Galactose oligosaccharide/Cyclomaltodextrin/Maltodextrin is linked to the complex of MPD5_1213 [msmX] + MPD5_1737 [ganQ]/MPD5_1758 [ganQ] + MPD5_1736 [ganP]/MPD5_1759 [ganP] + MPD5_1735 [cycB]/MPD5_1760 [cycB] (relation type not given).
  L-Lysine is linked to the complex of MPD5_0239 [lysY] + MPD5_0238 [lysX1] (relation type not given).
  Melibiose/Raffinose/Isomaltotriose is linked to MPD5_1213 [msmX] (relation type not given).
  Lactose/L-Arabinose is linked to the complex of MPD5_0954 [lacG] + MPD5_0955 [lacF] + MPD5_0956 [lacE] (relation type not given).
  Mannitol/D-Sorbitol is linked to MPD5_1213 [msmX] (relation type not given).
  D-Methionine is linked to the complex of MPD5_0507 [metN] + MPD5_0508 [metI] + MPD5_0509 [metQ] (relation type not given).
  Sucrose/Maltose/alpha,alpha-Trehalose is linked to MPD5_1213 [msmX] (relation type not given).
  Aldotetraouronic acid is linked to the complex of MPD5_1415 [lplC] + MPD5_1416 [lplB] + MPD5_1414 [lplA] (relation type not given).
  Oligopeptide is linked to the complex of MPD5_1224 [oppF] + MPD5_1225 [oppD] + MPD5_1226 [oppC] + MPD5_1227 [oppB] + MPD5_1229 [oppA]/MPD5_1474 [oppA] (relation type not given).
  Cellobiose is linked to MPD5_1213 [msmX] (relation type not given).
  alpha-1,5-L-Arabinobiose/alpha-1,5-L-Arabinotriose/alpha-1,5-L-Arabinotetraose is linked to MPD5_1213 [msmX] (relation type not given).
  Chitobiose is linked to MPD5_1213 [msmX] (relation type not given).
  D-Glucose/D-Mannose is linked to MPD5_1213 [msmX] (relation type not given).
  Adenosine/Inosine/Uridine is linked to the complex of MPD5_0208 [bmpA] + MPD5_0211 [nupC] + MPD5_0209 [nupA] + MPD5_0210 [nupB] (relation type not given).
  Zinc cation is linked to the complex of MPD5_0039 [znuC] + MPD5_0040 [znuB] + MPD5_0038 [znuA] (relation type not given).
  Manganese/Zinc cation is linked to the complex of MPD5_0564 [psaC] + MPD5_0565 [psaA] (relation type not given).
  Biotin is linked to MPD5_1572 [bioY] (relation type not given).
  Biotin is linked to the complex of MPD5_0151 [ecfT]/MPD5_1097 [ecfT] + MPD5_0149 [ecfA1] + MPD5_1572 [bioY] + MPD5_0150 [ecfA2] (relation type not given).

[Genes]
  MPD5_0458: ABC transporter periplasmic spermidine/putrescine-binding protein PotD [K11069]
  MPD5_0457: spermidine putrescine ABC transporter permease component PotC [K11070]
  MPD5_0456: spermidine putrescine ABC transporter permease component PotB [K11071]
  MPD5_0455: putrescine transport ATP-binding protein PotA [K11072; EC 7.6.2.11]
  MPD5_0459: glycine betaine ABC transporter permease OpuAB/glycine betaine ABC transporter glycine betaine-binding protein OpuAC [K02001, K02002]
  MPD5_0460: glycine betaine ABC transporter ATP-binding protein OpuAA [K02000; EC 7.6.2.9]
  MPD5_1213: multiple sugar ABC transporter ATP-binding protein [K10112; EC 7.5.2.-]
  MPD5_1735: maltose/maltodextrin ABC transporter substrate binding periplasmic protein MalE [K15770]
  MPD5_1760: maltose/maltodextrin ABC transporter substrate binding periplasmic protein MalE [K15770]
  MPD5_1736: maltose/maltodextrin ABC transporter permease MalF [K15771]
  MPD5_1759: maltose/maltodextrin ABC transporter permease MalF [K15771]
  MPD5_1737: maltose/maltodextrin ABC transporter permease MalG [K15772]
  MPD5_1758: maltose/maltodextrin ABC transporter permease MalG [K15772]
  MPD5_0956: alpha-arabinosides ABC transporter permease AraN [K10188]
  MPD5_0955: sugar ABC transporter permease [K10189]
  MPD5_0954: alpha-arabinosides ABC transporter permease AraQ [K10190]
  MPD5_1414: multiple sugar ABC transporter substrate-binding protein [K17318]
  MPD5_1416: multiple sugar ABC transporter membrane-spanning permease MsmF [K17319]
  MPD5_1415: binding-protein-dependent transport system inner membrane component [K17320]
  MPD5_0193: periplasmic binding protein [K10546]
  MPD5_0195: L-arabinose transport system permease [K10547]
  MPD5_0194: L-arabinose transport ATP-binding protein AraG [K10548; EC 7.5.2.-]
  MPD5_0208: putative nucleoside ABC transporter substrate-binding component [K07335]
  MPD5_0210: putative deoxyribose-specific ABC transporter permease [K23535]
  MPD5_0211: monosaccharide ABC transporter permease component 2 [K23536]
  MPD5_0209: monosaccharide ABC transporter ATP-binding protein [K23537]
  MPD5_1019: phosphate transport system permease PstA [K02037]
  MPD5_1016: phosphate transport ATP-binding protein PstB [K02036; EC 7.3.2.1]
  MPD5_1017: phosphate transport ATP-binding protein PstB [K02036; EC 7.3.2.1]
  MPD5_0378: phosphonate ABC transporter phosphate-binding periplasmic protein [K02044]
  MPD5_0380: phosphonate ABC transporter permease PhnE2 [K02042]
  MPD5_0381: phosphonate ABC transporter permease PhnE1 [K02042]
  MPD5_0379: phosphonate ABC transporter ATP-binding protein [K02041; EC 7.3.2.2]
  MPD5_1257: amino acid ABC transporter amino acid-binding/permease [K10036, K10037]
  MPD5_1258: glutamate transport ATP-binding protein [K10038; EC 7.4.2.1]
  MPD5_1242: amino acid ABC transporter ATP-binding protein [K23060; EC 7.4.2.1]
  MPD5_0238: amino acid ABC transporter glutamine-binding protein/permease [K17073]
  MPD5_0239: amino acid transport ATP-binding protein [K17076]
  MPD5_0509: methionine ABC transporter substrate-binding protein [K02073]
  MPD5_0508: methionine ABC transporter permease [K02072]
  MPD5_0507: methionine ABC transporter ATP-binding protein [K02071]
  MPD5_1229: oligopeptide ABC transporter periplasmic oligopeptide-binding protein OppA [K15580]
  MPD5_1474: oligopeptide ABC transporter periplasmic oligopeptide-binding protein OppA [K15580]
  MPD5_1227: oligopeptide transport system permease OppB [K15581]
  MPD5_1226: oligopeptide transport system permease OppC [K15582]
  MPD5_1225: oligopeptide transport ATP-binding protein OppD [K15583]
  MPD5_1224: oligopeptide transport ATP-binding protein OppF [K10823]
  MPD5_0038: zinc ABC transporter periplasmic-binding protein ZnuA [K09815]
  MPD5_0040: zinc ABC transporter inner membrane permease ZnuB [K09816]
  MPD5_0039: zinc ABC transporter ATP-binding protein ZnuC [K09817; EC 7.2.2.20]
  MPD5_0565: manganese ABC transporter periplasmic-binding protein SitA [K19971]
  MPD5_0564: manganese ABC transporter inner membrane permease SitD [K19972]
  MPD5_1572: ECF transporter substrate-specific protein BioY [K03523]
  MPD5_0151: cobalt transport family protein [K16785]
  MPD5_1097: methionine-regulated ECF transporter membrane protein [K16785]
  MPD5_0149: ECF transporter ATPase [K16786; EC 7.-.-.-]
  MPD5_0150: ECF transporter ATPase [K16787; EC 7.-.-.-]
  MPD5_1642: ABC transporter permease CylB [K11051]
  MPD5_1641: ABC transporter ATP-binding protein [K11050]
  MPD5_1128: teichoic acid translocation permease TagG [K09692]
  MPD5_1127: teichoic acid export ATP-binding protein TagH [K09693; EC 7.5.2.4]
  MPD5_1299: ABC transporter ATP-binding protein YvcR [K11631]
  MPD5_1477: ABC transporter ATP-binding protein [K16917]
  MPD5_1022: cell division protein FtsX [K09811]
  MPD5_1023: cell division transporter ATP-binding protein FtsE [K09812]
  MPD5_1706: ABC-type multidrug transport system [K18104; EC 7.6.2.2]
  MPD5_0174: lipid
  MPD5_0492: lipid
  MPD5_1209: lipid
  MPD5_1540: lipid
  MPD5_0175: lipid
  MPD5_0493: lipid
  MPD5_1210: lipid
  MPD5_1539: multidrug ABC exporter (DrugE2) family, ATP binding/membrane-spanning protein [K18888]
